Peptidoglycan biosynthesis in Bordetella parapertussis (strain Bpp5)
Subsystem of Path2Models BMID000000142348, a genome-scale metabolic model of Bordetella parapertussis (strain Bpp5). It holds 11 reactions and 9 genes.
The model assigns no subsystems; reactions are grouped by the KEGG pathway of their KEGG reaction, so a group may be only a fragment of its pathway. Arrows are two-way because the pipeline did not curate directions.

1. UDP-N-acetylmuramoyl-L-alanine:D-glutamate ligase(ADP-forming), EC 6.3.2.9
   H(+) + ADP + phosphate + UDP-N-acetylmuramoyl-L-alanyl-D-glutamate(4-) <=> UDP-N-acetylmuramoyl-L-alaninate(3-) + ATP + D-glutamate  (intracellular)
   Genes: BN117_0930

2. UDP-N-acetylmuramate:L-alanine ligase (ADP-forming), EC 6.3.2.8
   H(+) + UDP-N-acetylmuramoyl-L-alaninate(3-) + ADP + phosphate <=> ATP + L-alanine zwitterion + UDP-N-acetyl-alpha-D-muramate  (intracellular)
   Genes: BN117_0933

3. UDP-N-acetylmuramate:NADP+ oxidoreductase, EC 1.1.1.158
   H(+) + NADH(2-) + UDP-N-acetyl-3-O-(1-carboxylatovinyl)-alpha-D-glucosamine <=> UDP-N-acetyl-alpha-D-muramate + NAD(+)  (intracellular)
   Genes: BN117_1168

4. UDP-N-acetylmuramate:NADP+ oxidoreductase, EC 1.1.1.158
   H(+) + UDP-N-acetyl-3-O-(1-carboxylatovinyl)-alpha-D-glucosamine + NADPH <=> NADP(+) + UDP-N-acetyl-alpha-D-muramate  (intracellular)
   Genes: BN117_1168

5. D-alanine:D-alanine ligase (ADP-forming), EC 6.3.2.4
   H(+) + D-alanyl-D-alanine + ADP + phosphate <=> 2 D-alanine zwitterion + ATP  (intracellular)
   Genes: BN117_0934

6. undecaprenyl-diphosphate phosphohydrolase, EC 3.6.1.27
   H2O + Undecaprenyl diphosphate <=> H(+) + ditrans,octacis-undecaprenyl phosphate + phosphate  (intracellular)
   Genes: BN117_1434

7. UDPMurAc(oyl-L-Ala-D-gamma-Glu-L-Lys-D-Ala-D-Ala):undecaprenyl-phosphate phospho-N-acetylmuramoyl-pentapeptide-transferase, EC 2.7.8.13
   undecaprenyldiphosphonato-N-acetylmuramoyl-L-alanyl-D-gamma-glutamyl-L-lysyl-D-alanyl-D-alanine + UMP(2-) <=> UDP-N-acetyl-alpha-D-muramoyl-L-alanyl-gamma-D-glutamyl-L-lysyl-D-alanyl-D-alanine + ditrans,octacis-undecaprenyl phosphate  (intracellular)
   Genes: BN117_0929

8. UDP-N-acetylmuramoyl-L-alanyl-gamma-D-glutamyl-meso-2,6-diaminopimeloyl-D-alanyl-D-alanine:undecaprenyl-phosphate phospho-N-acetylmuramoyl-pentapeptide-transferase, EC 2.7.8.13
   UDP-N-acetylmuramoyl-L-alanyl-D-glutamyl-6-carboxy-L-lysyl-D-alanyl-D-alanine + ditrans,octacis-undecaprenyl phosphate <=> N-acetylmuramoyl-L-alanyl-D-glutamyl-meso-2,6-diaminopimelyl-D-alanyl-D-alanine-diphosphoundecaprenol + UMP(2-)  (intracellular)
   Genes: BN117_0929

9. UDP-N-acetyl-D-glucosamine:undecaprenyl-diphospho-N-acetylmuramoyl-L-alanyl-gamma-D-glutamyl-meso-2,6-diaminopimeloyl-D-alanyl-D-alanine 4-beta-N-acetylglucosaminlytransferase, EC 2.4.1.227
   H(+) + N-acetylmuramoyl-L-alanyl-D-glutamyl-meso-2,6-diaminopimelyl-D-alanyl-D-alanine-diphosphoundecaprenyl-N-acetylglucosamine + UDP <=> N-acetylmuramoyl-L-alanyl-D-glutamyl-meso-2,6-diaminopimelyl-D-alanyl-D-alanine-diphosphoundecaprenol + UDP-N-acetyl-alpha-D-glucosamine(2-)  (intracellular)
   Genes: BN117_0932

10. Phosphoenolpyruvate:UDP-N-acetyl-D-glucosamine 1-carboxyvinyl-transferase, EC 2.5.1.7
   UDP-N-acetyl-alpha-D-glucosamine(2-) + phosphoenolpyruvate <=> UDP-N-acetyl-3-O-(1-carboxylatovinyl)-alpha-D-glucosamine + phosphate  (intracellular)
   Genes: BN117_1316 or BN117_4398

11. UDP-N-acetyl-D-glucosamine:N-acetyl-alpha-D-muramyl(oyl-L-Ala-gamma-D-Glu-L-Lys-D-Ala-D-Ala)-diphosphoundecaprenol 4-beta-N-acetylglucosaminlytransferase, EC 2.4.1.227
   H(+) + undecaprenyldiphosphonato-N-acetyl-(N-acetylglucosaminyl)muramoyl-L-alanyl-gamma-D-glutamyl-L-lysyl-D-alanyl-D-alanine + UDP <=> undecaprenyldiphosphonato-N-acetylmuramoyl-L-alanyl-D-gamma-glutamyl-L-lysyl-D-alanyl-D-alanine + UDP-N-acetyl-alpha-D-glucosamine(2-)  (intracellular)
   Genes: BN117_0932

Genes: BN117_0933, BN117_0930, BN117_0934, BN117_1316, BN117_4398, BN117_1168, BN117_1434, BN117_0932, BN117_0929